A KEGG organism pathway
Organism: Variovorax sp. EBFNA2 (Prokaryotes > Bacteria > Betaproteobacteria > Variovorax)
The steps and any description are KEGG's general ones. This genome's genes are matched to them by orthology.
Only part of this genome's gene assignments is listed here.

Reactions:
- Bromoxynil => 3,5-Dibromo-4-hydroxybenzamide. Bromoxynil + H2O <=> 3,5-Dibromo-4-hydroxybenzamide (R07780, EC 4.2.1.84). Catalysed by nitrile hydratase subunit alpha: nthA (RZE79_09935); nitrile hydratase subunit beta: nthB (RZE79_09940).
- 5-Fluoromuconolactone => 2-Maleylacetate. 5-Fluoromuconolactone + H2O <=> 2-Maleylacetate + Hydrofluoric acid (R08120, EC 3.1.1.45). Catalysed by carboxymethylenebutenolidase: RZE79_28230.
- 4-Fluoromuconolactone => 2-Maleylacetate. 4-Fluoromuconolactone + H2O <=> 2-Maleylacetate + Hydrofluoric acid (R08121, EC 3.1.1.45). Catalysed by carboxymethylenebutenolidase: RZE79_28230.

Name of this pathway: Fluorobenzoate degradation - Variovorax sp. EBFNA2
KEGG pathway vae00364
Class: Metabolism > Xenobiotics biodegradation and metabolism
